pyrimidine deoxyribonucleosides salvage in an organism or community that the file does not name
Subsystem of UTI89 (AuReMe/MeneVal), a genome-scale metabolic model of an organism or community that the file does not name. It holds 5 reactions and 5 genes.

1. cytidine deaminase
   H+ + 2'-deoxycytidine + H2O -> 2'-deoxyuridine + ammonium  (cytosol)
   Genes: (UTI89_C2879) or (UTI89_C2416)

2. thymidine kinase
   2'-deoxyuridine + ATP -> H+ + dUMP + ADP  (cytosol)
   Genes: UTI89_C1436

3. ornithine cyclodeaminase
   a 5,10-methylenetetrahydrofolate + dUMP -> dTMP + a 7,8-dihydrofolate  (cytosol)
   Genes: (UTI89_C3229) or (UTI89_C4433)

4. thymidylate synthetase
   a 5,10-methylenetetrahydrofolate + dUMP -> dTMP + a 7,8-dihydrofolate  (cytosol)
   Genes: (UTI89_C3229) or (UTI89_C4433)

5. thymidine kinase
   thymidine + ATP -> H+ + dTMP + ADP  (cytosol)
   Genes: UTI89_C1436

Genes: UTI89_C2879, UTI89_C2416, UTI89_C1436, UTI89_C3229, UTI89_C4433